Organism: Saccharomyces cerevisiae S288C
Source: YMDB

Proteins
Probable 1-acyl-sn-glycerol-3-phosphate acyltransferase (SLC1, YDL052C, P33333); Glycerol-3-phosphate O-acyltransferase 1 (GPT1, YBL011W, P32784); Glycerol-3-phosphate O-acyltransferase 2 (GPT2, YKR067W, P36148); Lysophospholipid acyltransferase (ALE1, YOR175C, Q08548); CDP-diacylglycerol--glycerol-3-phosphate 3-phosphatidyltransferase (PGS1, YCL004W, P25578); Phosphatidate cytidylyltransferase (CDS1, YBR029C, P38221); Cardiolipin synthase (CRD1, YDL142C, Q07560); Lipase 5 (TGL5, YOR081C, Q12043); Lipase 4 (TGL4, YKR089C, P36165); Phosphatidylglycerophosphatase GEP4, mitochondrial (GEP4, YHR100C, P38812); Taz1p (N1NWI7); Cld1p (N1P9W4); Mitochondrial distribution and morphology protein 35 (MDM35, YKL053C-A, O60200); Mitochondrial distribution and morphology protein 10 (MDM10, YAL010C, P18409); Maintenance of mitochondrial morphology protein 1 (MMM1, YLL006W, P41800); Mitochondrial distribution and morphology protein 34 (MDM34, YGL219C, P53083); Phosphatidate cytidylyltransferase, mitochondrial (TAM41, YGR046W, P53230); Protein UPS1, mitochondrial (UPS1, YLR193C, Q05776); Lysophosphatidic acid:oleoyl-CoA acyltransferase 1 (LOA1, YPR139C, Q06508); Mitochondrial distribution and morphology protein 12 (MDM12, YOL009C, Q92328)

Metabolites
Coenzyme A; Glycerol 3-phosphate; Pyrophosphate; LPA(16:0/0:0); Cytidine triphosphate; Palmityl-CoA; Dihydroxyacetone phosphate; Cytidine monophosphate; NADPH; NADP; hexadec-2-enoyl-CoA; palmitoyl-CoA; hydron; water; phosphate; PA(16:0/16:1(9Z)); CL(15:1(9Z)/15:1(9Z)/20:0/22:0); 1-MLCL(0:0/16:0/16:0/16:0); 2-MLCL(16:0/16:0/16:0/0:0); CDP-DG(15:1(9Z)/15:1(9Z)); CDP-DG(20:0/22:0); PA(15:1(9Z)/15:1(9Z)); PGP(15:1(9Z)/15:1(9Z)); PG(15:1(9Z)/15:1(9Z)); Glycerone phosphate

Reactions of these enzymes among the pathway's metabolites
1. PA(15:1(9Z)/15:1(9Z)) + Hydrogen Ion + Cytidine triphosphate => Pyrophosphate + CDP-DG(15:1(9Z)/15:1(9Z)); enzyme: Phosphatidate cytidylyltransferase (CDS1), Phosphatidate cytidylyltransferase, mitochondrial (TAM41)
2. CDP-DG(15:1(9Z)/15:1(9Z)) + Glycerol 3-phosphate => PGP(15:1(9Z)/15:1(9Z)) + Hydrogen Ion + Cytidine monophosphate; enzyme: CDP-diacylglycerol--glycerol-3-phosphate 3-phosphatidyltransferase (PGS1)
3. PGP(15:1(9Z)/15:1(9Z)) + Water => Phosphate + PG(15:1(9Z)/15:1(9Z)); enzyme: Phosphatidylglycerophosphatase GEP4, mitochondrial (GEP4)
4. PG(15:1(9Z)/15:1(9Z)) + CDP-DG(20:0/22:0) => Cytidine monophosphate + Hydrogen Ion + CL(15:1(9Z)/15:1(9Z)/20:0/22:0); enzyme: Cardiolipin synthase (CRD1)
5. CL(15:1(9Z)/15:1(9Z)/20:0/22:0) => 1-MLCL(0:0/16:0/16:0/16:0); enzyme: Cld1p (N1P9W4)
6. 2-MLCL(16:0/16:0/16:0/0:0) => CL(15:1(9Z)/15:1(9Z)/20:0/22:0); enzyme: Taz1p (N1NWI7)

Pathway: Cardiolipin Biosynthesis CL(15:1(9Z)/15:1(9Z)/20:0/22:0) (PW012307)